SRR9274798.asm1 (Gibbons-Lab/2021_microbiome_course_data): Riboflavin metabolism
Organism: an organism or community that the file does not name
3 reactions and 2 genes.
The model file names no subsystems; reactions are grouped by the subsystem or pathway that their identifiers have in BiGG, VMH, KEGG or MetaCyc, so a group may be only a fragment of its pathway.

1. Acid phosphatase (FMN) (ACP1_FMN), EC 3.1.3.102, 3.1.3.2
   FMN C17H19N4O9P + H2O => Phosphate + Riboflavin C17H20N4O6  (cytosol)
   Genes: k141_21_37

2. GTP cyclohydrolase II (GTPCII)
   GTP + 3 H2O => 2 5 Diamino 6 hydroxy 4 5 phosphoribosylamino pyrimidine + Formate + 2 H+ + Diphosphate  (cytosol)

3. Diaminohydroxyphosphoribosylaminopyrimidine deaminase (DHPPDA)
   2 5 Diamino 6 hydroxy 4 5 phosphoribosylamino pyrimidine + H2O + H+ => 5-Amino-6-(5'-phosphoribosylamino)uracil + Ammonium  (cytosol)
   Genes: k141_4_7

Genes: k141_21_37, k141_4_7